Purine and Pyrimidine Biosynthesis in an organism or community that the file does not name
Subsystem of iCBI665 (maranasgroup/iCTH669), a genome-scale metabolic model of an organism or community that the file does not name. It holds 18 reactions and 18 genes.
The model file names no subsystems; reactions are grouped by the subsystem or pathway that their identifiers have in BiGG, VMH, KEGG or MetaCyc, so a group may be only a fragment of its pathway.

1. CTP synthase (glutamine) (CTPS2), EC 6.3.4.2
   ATP + L Glutamine + H2O + UTP -> ADP + CTP + L Glutamate + 2 H plus + Phosphate  (cytosol_0)
   Genes: CLO1313_RS13185_CDS_1
   Rhea 26426, 26427, 26428, 26429; KEGG R00573; MetaNetX MNXR32700

2. IMP dehydrogenase (IMPD), EC 1.1.1.205
   H2O + IMP + NAD <-> H plus + NADH + XMP  (cytosol_0)
   Genes: CLO1313_RS07780_CDS_1
   Rhea 11708, 11709, 11710, 11711; MetaNetX MNXR3100

3. Adenylosuccinate lyase (ADSL2r), EC 4.3.2.2
   SAICAR <-> AICAR + Fumarate + H plus  (cytosol_0)
   Genes: CLO1313_RS07490_CDS_1
   Rhea 23920, 23921, 23922, 23923; KEGG R04559; MetaNetX MNXR515

4. Phosphoribosylaminoimidazolecarboxamide formyltransferase (AICART), EC 2.1.2.3
   10 Formyltetrahydrofolate + AICAR <-> FAICAR + Tetrahydrofolate  (cytosol_0)
   Genes: CLO1313_RS05160_CDS_1
   Rhea 22192, 22193, 22194, 22195; KEGG R04560; MetaNetX MNXR588

5. IMP cyclohydrolase (IMPC), EC 2.1.2.3, 3.5.4.10
   H2O + IMP <-> FAICAR  (cytosol_0)
   Genes: CLO1313_RS05160_CDS_1
   Rhea 18445, 18446, 18447, 18448; KEGG R01127; MetaNetX MNXR3099

6. Adenylsuccinate lyase (ADSL1r), EC 4.3.2.2
   Adenylosuccinate <-> AMP + Fumarate  (cytosol_0)
   Genes: CLO1313_RS07490_CDS_1
   Rhea 16853, 16854, 16855, 16856; KEGG R01083; MetaNetX MNXR514

7. Phosphoribosylaminoimidazole carboxylase (mutase rxn) (AIRC3), EC 5.4.99.18
   5 phosphoribosyl 5 carboxyaminoimidazole + H plus -> 5 Phosphoribosyl 4 carboxy 5 aminoimidazole  (cytosol_0)
   Genes: CLO1313_RS05140_CDS_1
   Rhea 13193, 13194, 13195, 13196; KEGG R07405; MetaNetX MNXR591

8. Phosphoribosylaminoimidazolesuccinocarboxamide synthase (PRASCSi), EC 6.3.2.6
   5 Phosphoribosyl 4 carboxy 5 aminoimidazole + L Aspartate + ATP -> SAICAR + ADP + H plus + Phosphate  (cytosol_0)
   Genes: CLO1313_RS02150_CDS_1 or CLO1313_RS02155_CDS_1
   Rhea 22628, 22629, 22630, 22631; KEGG R04591; MetaNetX MNXR4425

9. Orotidine-5'-phosphate decarboxylase (OMPDC), EC 4.1.1.23
   H plus + Orotidylic acid -> CO2 + UMP  (cytosol_0)
   Genes: CLO1313_RS06430_CDS_1
   Rhea 11596, 11597, 11598, 11599; KEGG R00965; MetaNetX MNXR3967

10. Orotate phosphoribosyltransferase (ORPT), EC 2.4.2.10
   H plus + Orotidylic acid + PPi <-> Orotate + PRPP  (cytosol_0)
   Genes: Unknown
   KEGG R01870

11. Glutamine phosphoribosyldiphosphate amidotransferase (GLUPRT), EC 2.4.2.14
   L Glutamine + H2O + PRPP -> L Glutamate + H plus + PPi + 5 Phosphoribosylamine  (cytosol_0)
   Genes: CLO1313_RS05145_CDS_1
   Rhea 14905, 14906, 14907, 14908; KEGG R01072; MetaNetX MNXR55597

12. GMP synthase (GMPS), EC 6.3.4.1, 6.3.5.2
   ATP + NH3 + XMP -> AMP + GMP + 3 H plus + PPi  (cytosol_0)
   Genes: CLO1313_RS09330_CDS_1 or CLO1313_RS10310_CDS_1
   Rhea 18301, 18302, 18303, 18304; KEGG R01230; MetaNetX MNXR2788

13. GMP synthase (GMPS2), EC 6.3.5.2
   ATP + L Glutamine + H2O + XMP -> AMP + L Glutamate + GMP + 3 H plus + PPi  (cytosol_0)
   Genes: CLO1313_RS09330_CDS_1 or CLO1313_RS10310_CDS_1
   Rhea 11680, 11681, 11682, 11683; KEGG R01231; MetaNetX MNXR32727

14. Adenylosuccinate synthase (ADSS), EC 6.3.4.4
   L Aspartate + GTP + IMP -> Adenylosuccinate + GDP + 2 H plus + Phosphate  (cytosol_0)
   Genes: CLO1313_RS03290_CDS_1
   Rhea 15753, 15754, 15755, 15756; KEGG R01135; MetaNetX MNXR54990

15. Aspartate carbamoyltransferase (ASPCT), EC 2.1.3.2
   L Aspartate + Carbamoylphosphate -> N Carbamoyl L aspartate + H plus + Phosphate  (cytosol_0)
   Genes: CLO1313_RS06420_CDS_1
   Rhea 20013, 20014, 20015, 20016; KEGG R01397; MetaNetX MNXR856

16. Phosphoribosylglycinamide formyltransferase (GARFT), EC 2.1.2.2
   10 Formyltetrahydrofolate + GAR -> N Formyl GAR + H plus + Tetrahydrofolate  (cytosol_0)
   Genes: CLO1313_RS05155_CDS_1
   Rhea 15053, 15054, 15055, 15056; KEGG R04325; MetaNetX MNXR2551

17. Phosphoribosylformylglycinamidine synthase (PRFGS), EC 6.3.5.3
   ATP + N Formyl GAR + L Glutamine + H2O -> ADP + 5 Phosphoribosylformylglycinamidine + L Glutamate + H plus + Phosphate  (cytosol_0)
   Genes: CLO1313_RS08500_CDS_1
   Rhea 17129, 17130, 17131, 17132; KEGG R04463; MetaNetX MNXR55855

18. Phosphoribosylaminoimidazole synthase (PRAIS), EC 6.3.3.1
   ATP + 5 Phosphoribosylformylglycinamidine -> ADP + AIR + H plus + Phosphate  (cytosol_0)
   Genes: CLO1313_RS05150_CDS_1 or CLO1313_RS05855_CDS_1
   Rhea 23032, 23033, 23034, 23035; KEGG R04208; MetaNetX MNXR55853